Glycine, serine and threonine metabolism - Heyndrickxia coagulans DSM 1 = ATCC 7050
KEGG pathway bcoa00260
Organism: Heyndrickxia coagulans DSM 1 = ATCC 7050 (Prokaryotes > Bacteria > Bacilli > Heyndrickxia)
The steps and any description are KEGG's general ones. This genome's genes are matched to them by orthology.
Class: Metabolism > Amino acid metabolism

Threonine biosynthesis, aspartate => homoserine => threonine (module M00018, complete in this genome):
1) L-Aspartate => 4-Phospho-L-aspartate. ATP + L-Aspartate <=> ADP + 4-Phospho-L-aspartate (R00480, EC 2.7.2.4). Catalysed by aspartate kinase: BF29_217, BF29_991.
2) 4-Phospho-L-aspartate => L-Aspartate 4-semialdehyde. L-Aspartate 4-semialdehyde + Orthophosphate + NADP+ <=> 4-Phospho-L-aspartate + NADPH + H+ (R02291, EC 1.2.1.11). Catalysed by aspartate-semialdehyde dehydrogenase: asd (BF29_216).
3) L-Aspartate 4-semialdehyde <=> L-Homoserine. L-Homoserine + NAD+ <=> L-Aspartate 4-semialdehyde + NADH + H+ (R01773, EC 1.1.1.3). Catalysed by homoserine dehydrogenase: BF29_3063, BF29_3213. Alternatively: L-Homoserine + NADP+ <=> L-Aspartate 4-semialdehyde + NADPH + H+ (R01775, EC 1.1.1.3). Catalysed by homoserine dehydrogenase: BF29_3063, BF29_3213.
4) L-Homoserine => O-Phospho-L-homoserine. ATP + L-Homoserine <=> ADP + O-Phospho-L-homoserine (R01771, EC 2.7.1.39). Catalysed by homoserine kinase: thrB (BF29_3061).
5) O-Phospho-L-homoserine => L-Threonine. O-Phospho-L-homoserine + H2O <=> L-Threonine + Orthophosphate (R01466, EC 4.2.3.1). Catalysed by threonine synthase: thrC (BF29_3062).

Glycine cleavage system (module M00621, complete in this genome):
1) Glycine + Lipoylprotein <=> [Protein]-S8-aminomethyldihydrolipoyllysine + CO2 (R03425, EC 1.4.4.2). Catalysed by glycine cleavage system P protein (glycine dehydrogenase) subunit 1: BF29_736; glycine cleavage system P protein (glycine dehydrogenase) subunit 2: BF29_735.
2) [Protein]-S8-aminomethyldihydrolipoyllysine + Tetrahydrofolate <=> Dihydrolipoylprotein + 5,10-Methylenetetrahydrofolate + Ammonia (R04125, EC 2.1.2.10). Catalysed by glycine cleavage system T protein (aminomethyltransferase): gcvT (BF29_737).
3) Dihydrolipoylprotein => Lipoylprotein. Dihydrolipoylprotein + NAD+ <=> Lipoylprotein + NADH + H+ (R03815, EC 1.8.1.4). Catalysed by dihydrolipoyl dehydrogenase: lpdA (BF29_427), lpdA (BF29_694), lpdA (BF29_9).
4) From the substrate of step 2: Glycine + Tetrahydrofolate => Ammonia + 5,10-Methylenetetrahydrofolate. Glycine + Tetrahydrofolate + NAD+ <=> 5,10-Methylenetetrahydrofolate + Ammonia + CO2 + NADH + H+ (R01221, EC 1.4.1.27). Catalysed by glycine cleavage system P protein (glycine dehydrogenase) subunit 1: BF29_736; glycine cleavage system P protein (glycine dehydrogenase) subunit 2: BF29_735; dihydrolipoyl dehydrogenase: lpdA; glycine cleavage system T protein (aminomethyltransferase): gcvT; glycine cleavage system H protein: gcvH (BF29_1303).

Betaine degradation, bacteria, betaine => pyruvate (module M00975, partly present):
1) Betaine => N,N-Dimethylglycine. Reaction R13016. No gene is listed for this step.
2) N,N-Dimethylglycine => Sarcosine. Reaction R01564 or R01565 or R13028. No gene is listed for this step.
3) Sarcosine => Glycine. Sarcosine + H2O + Oxygen <=> Glycine + Formaldehyde + Hydrogen peroxide (R00610, EC 1.5.3.1). Catalysed by sarcosine oxidase: soxA (BF29_1233).
4) Glycine <=> L-Serine. 5,10-Methylenetetrahydrofolate + Glycine + H2O <=> Tetrahydrofolate + L-Serine (R00945, EC 2.1.2.1). Catalysed by glycine hydroxymethyltransferase: BF29_2049.
5) L-Serine => Pyruvate. L-Serine <=> Pyruvate + Ammonia (R00220, EC 4.3.1.17, 4.3.1.19). Catalysed by L-serine dehydratase: sdaAB (BF29_124), sdaAA (BF29_125); threonine dehydratase: ilvA (BF29_1503).

Further reactions:
- 3-Phospho-D-glycerate <=> 3-Phosphonooxypyruvate. 3-Phospho-D-glycerate + NAD+ <=> 3-Phosphonooxypyruvate + NADH + H+ (R01513, EC 1.1.1.95). Catalysed by D-3-phosphoglycerate dehydrogenase / 2-oxoglutarate reductase: serA (BF29_1500).
- L-Cystathionine <=> L-Cysteine. L-Cystathionine + H2O <=> L-Cysteine + Ammonia + 2-Oxobutanoate (R01001, EC 4.4.1.1). Catalysed by cystathionine gamma-lyase / homocysteine desulfhydrase: mccB (BF29_1572).
- L-Threonine => 2-Oxobutanoate. L-Threonine <=> 2-Oxobutanoate + Ammonia (R00996, EC 4.3.1.19). Catalysed by threonine dehydratase: ilvA.
- L-Serine => Phosphatidylserine. CDP-diacylglycerol + L-Serine <=> CMP + Phosphatidylserine (R01800, EC 2.7.8.8). Catalysed by CDP-diacylglycerol---serine O-phosphatidyltransferase: pssA (BF29_837).
- L-Serine => L-Tryptophan. L-Serine + Indoleglycerol phosphate <=> L-Tryptophan + D-Glyceraldehyde 3-phosphate + H2O (R02722, EC 4.2.1.20). Catalysed by tryptophan synthase alpha chain: trpA (BF29_1487); tryptophan synthase beta chain: trpB (BF29_1489).
- D-Glycerate <=> Hydroxypyruvate. D-Glycerate + NAD+ <=> Hydroxypyruvate + NADH + H+ (R01388, EC 1.1.1.81). Catalysed by glyoxylate/hydroxypyruvate/2-ketogluconate reductase: ghrB (BF29_2669).
- D-Glycerate <=> Hydroxypyruvate. D-Glycerate + NADP+ <=> Hydroxypyruvate + NADPH + H+ (R01392, EC 1.1.1.79, 1.1.1.81). Catalysed by glyoxylate/hydroxypyruvate/2-ketogluconate reductase: ghrB.
- D-Glycerate => 2-Phospho-D-glycerate. D-Glycerate + ATP <=> 2-Phospho-D-glycerate + ADP (R08572, EC 2.7.1.165). Catalysed by glycerate 2-kinase: BF29_1720.
- 2-Phospho-D-glycerate <=> 3-Phospho-D-glycerate (R01518, EC 5.4.2.11, 5.4.2.12). Catalysed by 2,3-bisphosphoglycerate-dependent phosphoglycerate mutase: BF29_2161, BF29_2218; 2,3-bisphosphoglycerate-independent phosphoglycerate mutase: gpmI (BF29_1363).

Modules complete in this genome:
- Threonine biosynthesis, aspartate => homoserine => threonine (M00018)
- Glycine cleavage system (M00621)
